Cardiolipin Biosynthesis CL(i-14:0/i-14:0/a-13:0/i-20:0) (SMP0062324, PW063276)

Organism: Homo sapiens
Category: Disease

Description
Cardiolipin (CL) is an important component of the inner mitochondrial membrane where it constitutes about 20% of the total lipid composition. It is essential for the optimal function of numerous enzymes that are involved in mitochondrial energy metabolism. (Wikipedia) Cardiolipin biosynthesis occurs mainly in the mitochondria, but there also exists an alternative synthesis route for CDP-diacylglycerol that takes place in the endoplasmic reticulum. This second route may supplement this pathway. All membrane-localized enzymes are coloured dark green in the image. First, dihydroxyacetone phosphate (or glycerone phosphate) from glycolysis is used by the cytosolic enzyme glycerol-3-phosphate dehydrogenase [NAD(+)] to synthesize sn-glycerol 3-phosphate. Second, the mitochondrial outer membrane enzyme glycerol-3-phosphate acyltransferase esterifies an acyl-group to the sn-1 position of sn-glycerol 3-phosphate to form 1-acyl-sn-glycerol 3-phosphate (lysophosphatidic acid or LPA). Third, the enzyme 1-acyl-sn-glycerol-3-phosphate acyltransferase converts LPA into phosphatidic acid (PA or 1,2-diacyl-sn-glycerol 3-phosphate) by esterifying an acyl-group to the sn-2 position of the glycerol backbone. PA is then transferred to the inner mitochondrial membrane to continue cardiolipin synthesis. Fourth, magnesium-dependent phosphatidate cytidylyltransferase catalyzes the conversion of PA into CDP-diacylglycerol. Fifth, CDP-diacylglycerol--glycerol-3-phosphate 3-phosphatidyltransferase synthesizes phosphatidylglycerophosphate (PGP). Sixth, phosphatidylglycerophosphatase and protein-tyrosine phosphatase dephosphorylates PGP to form phosphatidylglycerol (PG). Last, cardiolipin synthase catalyzes the synthesis of cardiolipin by transferring a phosphatidyl group from a second CDP-diacylglycerol to PG. It requires a divalent metal cation cofactor. Newly synthesized cardiolipins undergo remodeling, a process carried out by the enzyme tafazzin. A mutated tafazzin gene disrupts this post-synthetic remodeling and causes Barth syndrome (BTHS), an X-linked human disease (PMID: 16973164). BTHS patients seem to lack acyl specificity and consequently, many potential cardiolipin species can exist (PMID: 16226238).

Proteins
Phosphatidate cytidylyltransferase 2 (CDS2, O95674); Cardiolipin synthase (CRLS1, Q9UJA2); CDP-diacylglycerol--glycerol-3-phosphate 3-phosphatidyltransferase, mitochondrial (PGS1, Q32NB8); Glycerol-3-phosphate acyltransferase 1, mitochondrial (GPAM, Q9HCL2); Glycerol-3-phosphate dehydrogenase [NAD(+)], cytoplasmic (GPD1, P21695); Phosphatidylglycerophosphatase and protein-tyrosine phosphatase 1 (PTPMT1, Q8WUK0); 1-acyl-sn-glycerol-3-phosphate acyltransferase epsilon (AGPAT5, Q9NUQ2)

Metabolites
CDP-DG(a-13:0/i-20:0); CDP-DG(i-14:0/i-14:0); CL(i-14:0/i-14:0/a-13:0/i-20:0); Coenzyme A; Cytidine monophosphate; Cytidine triphosphate; Dihydroxyacetone phosphate; Glycerol 3-phosphate; Hydrogen Ion; Isotetradecanoyl-CoA; LPA(i-14:0/0:0); NAD; NADH; PA(i-14:0/i-14:0); PG(i-14:0/i-14:0); PGP(i-14:0/i-14:0); Phosphate; Pyrophosphate; Water

Reactions and transport
1. NADH + Dihydroxyacetone phosphate + Hydrogen Ion => NAD + Glycerol 3-phosphate; catalyst: Glycerol-3-phosphate dehydrogenase [NAD(+)], cytoplasmic (GPD1)
2. Isotetradecanoyl-CoA + Glycerol 3-phosphate => Coenzyme A + LPA(i-14:0/0:0); catalyst: Glycerol-3-phosphate acyltransferase 1, mitochondrial (GPAM)
3. LPA(i-14:0/0:0) + Isotetradecanoyl-CoA => Coenzyme A + PA(i-14:0/i-14:0); catalyst: 1-acyl-sn-glycerol-3-phosphate acyltransferase epsilon (AGPAT5)
4. PA(i-14:0/i-14:0) + Cytidine triphosphate => CDP-DG(i-14:0/i-14:0) + Pyrophosphate; catalyst: Phosphatidate cytidylyltransferase 2 (CDS2); EC 2.7.7.41
5. CDP-DG(i-14:0/i-14:0) + Glycerol 3-phosphate => Cytidine monophosphate + PGP(i-14:0/i-14:0); catalyst: CDP-diacylglycerol--glycerol-3-phosphate 3-phosphatidyltransferase, mitochondrial (PGS1); EC 2.7.8.5
6. PGP(i-14:0/i-14:0) + Water => PG(i-14:0/i-14:0) + Phosphate; catalyst: Phosphatidylglycerophosphatase and protein-tyrosine phosphatase 1 (PTPMT1)
7. PG(i-14:0/i-14:0) + CDP-DG(a-13:0/i-20:0) => Cytidine monophosphate + CL(i-14:0/i-14:0/a-13:0/i-20:0); catalyst: Cardiolipin synthase (CRLS1)

Linked pathways
Glycolysis via Dihydroxyacetone phosphate

References
PMID 16678169, PMID 21173190, PMID 22409430, PMID 18238778, PMID 16460752, PMID 24549054, PMID 7772607, PMID 14702039, PMID 17974005